585538.3 (emmamglass/PATHGENN), a genome-scale metabolic model of Helicobacter pylori 83: subsystems with one or two reactions
The model file names no subsystems; reactions are grouped by the subsystem or pathway that their identifiers have in BiGG, VMH, KEGG or MetaCyc, so a group may be only a fragment of its pathway.
The model names genes by KEGG entries, such as deo:CAY53_10930. These are probably homologs, not this organism's own genes.

- UDPglucuronate <-> UDPgalacturonate in the cytosol. UDP glucuronic epimerase (EC 5.1.3.6), encoded by deo:CAY53_10930.
- beta-D-Glucose 1-phosphate <-> beta-D-Glucose 6-phosphate in the cytosol. beta-D-Glucose 1-phosphate 1,6-phosphomutase (EC 5.4.2.6), encoded by dds:Ddes_2045.
Subsystem: Starch and sucrose metabolism

- Molybdopterin + ATP <-> 5'-O-{[({[(5aR,8R,9aR)-2-amino-4-oxo-6-sulfanyl-7-sulfido-3,5,5a,8,9a,10-hexahydro-4H-pyrano[3,2-g]pteridin-8-yl]methoxy}phosphinato)oxy]phosphinato}adenosine + PPi in the cytosol. ATP:molybdopterin adenylyltransferase (EC 2.7.7.75), encoded by hpx:HMPREF0462_0610.
- Molybdate + 5'-O-{[({[(5aR,8R,9aR)-2-amino-4-oxo-6-sulfanyl-7-sulfido-3,5,5a,8,9a,10-hexahydro-4H-pyrano[3,2-g]pteridin-8-yl]methoxy}phosphinato)oxy]phosphinato}adenosine + H+ <-> Mo-molybdopterin + H2O + AMP in the cytosol. Adenylyl-Molybdopterin:Molybdate Molybdate Transferase (Amp-Forming) (EC 2.10.1.1), encoded by hpv:HPV225_0188 or fpl:Ferp_1948 or hpya:HPAKL117_00855 or hps:HPSH_00865 or aai:AARI_04680.
Subsystem: molybdenum cofactor biosynthesis

- 3-Oxostearoyl-CoA + NADPH + H+ <-> 3-Hydroxystearoyl-CoA + NADP in the cytosol. rxn07573 (EC 1.1.1.-), encoded by hpx:HMPREF0462_0855 or pmx:PERMA_1399.
Subsystem: Biosynthesis of unsaturated fatty acids

- H2CO3 + H+ <-> H2O + CO2 in the cytosol. Carbonic acid hydro-lyase (EC 4.2.1.1), encoded by hpx:HMPREF0462_0004 or hpx:HMPREF0462_1199 or arq:BWQ92_12045.
Subsystem: cyanate degradation

- Undecaprenylphosphate + UDP-N-acetylglucosamine <-> UMP + Undecaprenyl diphospho N-acetyl-glucosamine in the cytosol. Udp-N-Acetyl-D-Glucosamine:Undecaprenyl-Phosphate N-Acetyl-D-Glucosamine Phosphotransferase (EC 2.7.8.33), encoded by hhp:HPSH112_08135 or hpyg:HPOKI673_00050.
Subsystem: enterobacterial common antigen biosynthesis

- ribose-5-phosphate + Aminofructose 6-phosphate <-> Iminoerythrose 4-phosphate + Sedoheptulose7-phosphate in the cytosol. 1-deoxy-1-imino-D-erythrose 4-phosphate synthase (EC 2.2.1.1), encoded by hpx:HMPREF0462_0418.
Subsystem: Biosynthesis of ansamycins

- D-fructose-6-phosphate + Glyceraldehyde3-phosphate <-> D-Erythrose4-phosphate + D-Xylulose5-phosphate in the cytosol. Transketolase, Putative (EC 2.2.1.1), encoded by hpx:HMPREF0462_0418.
- Glycerone-phosphate + D-Erythrose4-phosphate <-> Sedoheptulose 1,7-bisphosphate in the cytosol. Sedoheptulose 1,7-Bisphosphate D-Glyceraldehyde-3-Phosphate-Lyase (EC 4.1.2.-, 4.1.2.13), encoded by hpc:HPPC_00890.
Subsystem: Carbon fixation in photosynthetic organisms

- 2 3-Hydroxyanthranilate + 4 O2 -> 2 O2- + Cinnavalininate + 2 H2O2 + 2 H+ in the cytosol. Hydorogen-peroxide:hydrogen-peroxide oxidoreductase (EC 1.11.1.21, 1.11.1.6), encoded by hpx:HMPREF0462_0524 or hpx:HMPREF0462_0533.
- Indole-3-acetamide + H2O -> Indoleacetate + NH3 in the cytosol. Indole Acetamide Hydrolase (EC 3.5.1.4), encoded by hef:HPF16_0302 or vei:Veis_0353.
Subsystem: Tryptophan metabolism

- 2 Acetyl-CoA <-> Acetoacetyl-CoA + CoA in the cytosol. Acetyl-Coa C-Acyltransferase, Putative / 3-Ketoacyl-Coa Thiolase, Putative (EC 2.3.1.9), encoded by hpx:HMPREF0462_0751.
- 1-Alcohol + NAD <-> RCHO + NADH + H+ in the cytosol. primary_alcohol:NAD+ oxidoreductase (EC 1.1.1.1, 1.1.1.71), encoded by hya:HY04AAS1_1631.
Subsystem: Fatty Acid Degradation

- Butyryl-CoA + Acetyl-CoA <-> 3-Oxohexanoyl-CoA + CoA in the cytosol. Acetyl-Coa C-Acyltransferase, Putative / 3-Ketoacyl-Coa Thiolase, Putative (EC 2.3.1.16, 2.3.1.9), encoded by hpx:HMPREF0462_0751.
Subsystem: Fatty acid elongation

- Perillyl alcohol + NAD <-> Perillaldehyde + NADH + H+ in the cytosol. Perillyl-alcohol:NAD+ oxidoreductase (EC 1.1.1.144), encoded by ag:AAC25032.
Subsystem: Limonene and pinene degradation

- CMP-KDO + kdo2-lipid iva <-> Kdo3-lipid IVA + CMP + H+ in the cytosol. Cmp-3-Deoxy-D-Manno-Oct-2-Ulosonate:(Kdo)2-Lipid Iva 3-Deoxy-D-Manno-Oct-2-Ulosonate Transferase [(2->8) Glycosidic Bond-Forming] (EC 2.4.99.14), encoded by hhl:Halha_2401 or hpx:HMPREF0462_1011 or gdj:Gdia_3122.
Subsystem: Kdo transfer to lipid IVA III (Chlamydia)

- L-3-Cyanoalanine + L-Glutamate <-> gamma-Glutamyl-beta-cyanoalanine + H2O in the cytosol. (5-Glutamyl)-peptide:amino-acid 5-glutamyltransferase (EC 2.3.2.2), encoded by hpx:HMPREF0462_1129.
- Formamide + H2O -> NH3 + Formate in the cytosol. Formamidase (EC 3.5.1.49), encoded by hpo:HMPREF4655_21429.
Subsystem: Cyanoamino acid metabolism

- 4-Coumarate + H+ -> 4-Vinylphenol + CO2 in the cytosol. phenylacrylic acid decarboxylase (EC 4.1.1.-), encoded by hpt:HPSAT_07100.
- Caffeate + H+ -> 3,4-Dihydroxystyrene + CO2 in the cytosol. rxn02415 (EC 4.1.1.-), encoded by hpt:HPSAT_07100.
Subsystem: Phenylpropanoid biosynthesis

- ATP + CoA + Propionate -> Propionyl-CoA + PPi + AMP + H+ in the cytosol. Propionate--Coa Ligase (EC 6.2.1.1, 6.2.1.17), encoded by lok:Loa_02491 or hpx:HMPREF0462_0461.
Subsystem: beta-alanine biosynthesis II

- Acetoacetate + Succinyl-CoA <-> Succinate + Acetoacetyl-CoA in the cytosol. Succinyl-Coa:Acetoacetate Coa-Transferase (EC 2.8.3.5), encoded by bfv:C628_06315 or hpx:HMPREF0462_0753 or hpx:HMPREF0462_0752.
Subsystem: Synthesis and degradation of ketone bodies

- D-Glucose + ATP <-> ADP + H+ + D-glucose-6-phosphate in the cytosol. Hexokinase (EC 2.7.1.1, 2.7.1.2), encoded by hpx:HMPREF0462_1115.
- L-Inositol + NAD <-> 2-Inosose + NADH + H+ in the cytosol. myo-Inositol:NAD+ 2-oxidoreductase (EC 1.1.1.18), encoded by brz:CFK38_02575.
Subsystem: Streptomycin biosynthesis

- L-Aspartate + H+ -> beta-Alanine + CO2 in the cytosol. L-Aspartate 1-Carboxy-Lyase (Beta-Alanine-Forming) (EC 4.1.1.11, 4.1.1.15), encoded by hey:MWE_1561 or hpx:HMPREF0462_1368.
- beta-Alanine + Pantoate + ATP -> PPi + AMP + 2 H+ + PAN in the cytosol. Pantoate:Beta-Alanine Ligase (Amp-Forming) (EC 6.3.2.1), encoded by hpx:HMPREF0462_0006.
Subsystem: beta-Alanine metabolism

- Glu-tRNA(Gln) + H2O + ATP + L-Glutamine <-> Gln-tRNA(Gln) + ADP + Phosphate + L-Glutamate + H+ in the cytosol. Glu-Trna(Gln):L-Glutamine Amido-Ligase(Adp-Forming) (EC 6.3.5.7), encoded by hpx:HMPREF0462_0576 or hpx:HMPREF0462_0717 or hpx:HMPREF0462_1030.
- Asn-tRNA(Asn) + ADP + Phosphate + L-Glutamate + 2 H+ <-> Asp-tRNA(Asn) + H2O + ATP + L-Glutamine in the cytosol. Asp-tRNA(Asn):L-glutamine amido-ligase (ADP-forming) (EC 6.3.5.6), encoded by hpx:HMPREF0462_0576 or hpx:HMPREF0462_0717 or hpx:HMPREF0462_1030.
Subsystem: Aminoacyl-tRNA biosynthesis

- 2-Hydroxymuconate <-> 4-Oxalocrotonate in the cytosol. 4-oxalocrotonate tautomerase (EC 5.3.2.-, 5.3.2.6), encoded by hcm:HCD_07130 or hhp:HPSH112_04800.
Subsystem: Benzoate degradation

- 2-Hydroxy-5-methyl-cis,cis-muconate <-> 2-Oxo-5-methyl-cis-muconate in the cytosol. 2-Hydroxy-5-Methyl-Cis,Cis-Muconate 2-Oxo-5-Methyl-Cis-Muconate Isomerase (EC 5.3.2.-), encoded by hcm:HCD_07130 or hhp:HPSH112_04800.
Subsystem: Xylene degradation

- (+)-chiro-inositol + NAD <-> (2R,3R,4S,5S,6R)-2,3,4,5,6-pentahydroxycyclohexanone + NADH + H+ in the cytosol. D-Chiro-Inositol:Nad+ Oxidoreductase (EC 1.1.1.18, 1.1.1.369), encoded by brz:CFK38_02575.
Subsystem: Inositol phosphate metabolism

- Chloral hydrate + NADH + H+ <-> Trichloroethanol + H2O + NAD in the cytosol. Trichloroethanol:NAD+ oxidoreductase (EC 1.1.1.1), encoded by hya:HY04AAS1_1631.
Subsystem: Metabolism of xenobiotics by cytochrome P450

- cis-3-Chloro-2-propene-1-ol + NAD <-> cis-3-Chloroallyl aldehyde + NADH + H+ in the cytosol. cis-3-Chloro-2-propene-1-ol:NAD+ oxidoreductase (EC 1.1.1.1), encoded by hya:HY04AAS1_1631.
- Ethyne + H2O + ATP + H+ + Reducedferredoxin <-> Ethylene + ADP + Phosphate + Oxidizedferredoxin in the cytosol. Reduced Ferredoxin:Acetylene Oxidoreductase (Atp-Hydrolysing) (EC 1.18.6.1), encoded by cfm:BJL90_12460 or mvu:Metvu_0884.
Subsystem: Chloroalkane and chloroalkene degradation

- (2-Naphthyl)methanol + NAD <-> 2-Naphthaldehyde + NADH + H+ in the cytosol. Alcohol:Nad+ Oxidoreductase (EC 1.1.1.1), encoded by hya:HY04AAS1_1631.
- 1-Naphthalenemethanol + NAD <-> 1-Naphthaldehyde + NADH + H+ in the cytosol. 1-Hydroxymethylnaphthalene:Nad+ Oxidoreductase (EC 1.1.1.1), encoded by hya:HY04AAS1_1631.
Subsystem: Naphthalene degradation

- 3,4-Dihydroxymandelaldehyde + NADH + H+ <-> 3,4-Dihydroxyphenylethyleneglycol + NAD in the cytosol. 3,4-Dihydroxyphenylglycolaldehyde Reductase (EC 1.1.1.1), encoded by hya:HY04AAS1_1631.
Subsystem: Tyrosine metabolism

- Retinol + NAD <-> Retinal + NADH + H+ in the cytosol. Retinol Dehydrogenase (EC 1.1.1.1, 1.1.1.105), encoded by hya:HY04AAS1_1631.
Subsystem: Retinol metabolism

- H2O + H+ + 5-Methylthioadenosine <-> 5'-Deoxy-5'-methylthioinosine + NH3 in the cytosol. S-Methyl-5'-Thioadenosine Amidohydrolase (EC 3.5.4.31), encoded by mig:Metig_0166.
Subsystem: S-methyl-5'-thioadenosine degradation III

- UDP-glucose <-> UDP-galactose in the cytosol. 4-epimerase (EC 5.1.3.2), encoded by hpx:HMPREF0462_1107.
Subsystem: Galactose metabolism

- gamma-butyrobetaine + O2 + 2-Oxoglutarate -> D-Carnitine + CO2 + Succinate in the cytosol. 4-Trimethylammoniobutanoate,2-oxoglutarate:oxygen oxidoreductase (3-hydroxylating) (EC 1.14.11.1), encoded by hpo:HMPREF4655_21349.
Subsystem: Lysine degradation

- D-Ribulose5-phosphate <-> D-Arabinose5-phosphate in the cytosol. D-Arabinose-5-Phosphate Aldose-Ketose-Isomerase (EC 5.3.1.13), encoded by hpx:HMPREF0462_1406.
Subsystem: superpathway of (Kdo)2-lipid A biosynthesis

- L-Alanine <-> D-Alanine in the cytosol. ALAR (EC 5.1.1.1), encoded by hpx:HMPREF0462_0993.
- 2 D-Alanine + ATP -> ADP + Phosphate + H+ + Ala-Ala in the cytosol. ALAALAr (EC 6.3.2.4), encoded by hpx:HMPREF0462_0672.
Subsystem: D-Alanine metabolism

- Acrylamide + H2O -> Acrylate + NH3 in the cytosol. Acrylamidase (EC 3.5.1.4), encoded by hef:HPF16_0302 or vei:Veis_0353.
Subsystem: Styrene degradation

- O-Acetyl-L-serine + Selenide <-> Selenocysteine + Acetate in the cytosol. O3-Acetyl-L-serine acetate-lyase (adding hydrogen sulfide) (EC 2.5.1.47), encoded by hpx:HMPREF0462_0162.
Subsystem: superpathway of seleno-compound metabolism

- Benzoyl-CoA + NADPH + O2 + H+ -> 2,3-Dihydro-2,3-dihydroxybenzoyl-CoA + H2O + NADP in the cytosol. Benzoyl-Coa,Nadph:Oxygen Oxidoreductase (2,3-Hydroxylating) (EC 1.14.12.21, 1.14.13.208), encoded by ppk:U875_06790.
Subsystem: benzoyl-CoA degradation I (aerobic)

- Sulfatide + H2O <-> Cerebroside + Sulfate + H+ in the cytosol. Sulfatide sulfohydrolase (EC 3.1.6.1, 3.1.6.8), encoded by vir:X953_15095.
Subsystem: Sphingolipid metabolism

- Estrone 3-sulfate + H2O -> Estrone + Sulfate + H+ in the cytosol. Estrone 3-sulfate sulfohydrolase (EC 3.1.6.1, 3.1.6.2), encoded by vir:X953_15095.
Subsystem: Steroid hormone biosynthesis

- GM2 + H2O <-> N-Acetyl-beta-D-galactosamine + GM3 in the cytosol. N-Acetyl-D-galactosaminyl-(N-acetylneuraminyl)-D-galactosyl-D- glucosylceramide N-acetylhexosaminohydrolase (EC 3.2.1.52), encoded by gdj:Gdia_1396.
Subsystem: Glycosphingolipid biosynthesis - ganglio series

- NH3 + Toxopyrimidine -> (4-amino-2-methylpyrimidin-5-yl)methanaminium + H2O + H+ in the cytosol. 4-amino-5-aminomethyl-2-methylpyrimidine aminohydrolase (EC 3.5.99.2), encoded by hpx:HMPREF0462_1302.
Subsystem: base-degraded thiamine salvage

- UTP + Glucose-1-phosphate <-> PPi + UDP-glucose in the cytosol. GALU (EC 2.7.7.9), encoded by hpx:HMPREF0462_0705.
Subsystem: Pentose and glucuronate interconversions

- Pyruvate + L-Aspartate4-semialdehyde -> Dihydrodipicolinate + 2 H2O + H+ in the cytosol. L-Aspartate-4-Semialdehyde Hydro-Lyase (Adding Pyruvate And Cyclizing) (EC 4.2.1.52), no gene assigned.
Subsystem: L-lysine biosynthesis I

- 16 Oxidized-ferredoxins + (2S)-2,3-bis{[(3R,7R,11R)-3,7,11,15-tetramethylhexadecyl]oxy}propyl phosphate <-> 2,3-Bis-O-(geranylgeranyl)glycerol 1-phosphate + 16 Reduced-ferredoxins + 16 H+ in the cytosol. rxn45744_c, no gene assigned.
- 8 NAD(P)+ + (2S)-2,3-bis{[(3R,7R,11R)-3,7,11,15-tetramethylhexadecyl]oxy}propyl phosphate <-> 8 H+ + 2,3-Bis-O-(geranylgeranyl)glycerol 1-phosphate + 8 NADH-P-OR-NOP in the cytosol. rxn46348_c (EC 1.3.1.101), no gene assigned.
Subsystem: archaetidylserine and archaetidylethanolamine biosynthesis

- 3 H+ + H2S + L-Aspartate4-semialdehyde + 2 Reduced-ferredoxins <-> H2O + Homocysteine + 2 Oxidized-ferredoxins in the cytosol. rxn41427_c (EC 2.8.1.m), no gene assigned.
Subsystem: L-methionine biosynthesis IV (archaea)

- 6 Reduced-flavodoxins + H2O + ATP + 7 H+ + N2 <-> 6 Oxidized-flavodoxins + ADP + Phosphate + 2 NH3 in the cytosol. Reduced Flavodoxin:Dinitrogen Oxidoreductase (Atp-Hydrolysing) (EC 1.19.6.1), no gene assigned.
Subsystem: nitrogen fixation II (flavodoxin)

- Nitrite [extracellular] + Nitrate [extracellular] <-> Nitrate [cytosol] + Nitrite [cytosol]. Trans-Rxn0-239.Cp, no gene assigned.
Subsystem: nitrate reduction I (denitrification)

- 2 NO <-> O2 + N2 in the cytosol. R09996, no gene assigned.
Subsystem: nitrite-dependent anaerobic methane oxidation

- 2 Fe2+ [extracellular] <-> 2 Fe2+ [cytosol]. RXN-9458.ce, no gene assigned.
Subsystem: iron reduction and absorption

- Oxalate + 2 Oxidized-ferredoxins <-> 2 CO2 + 2 Reduced-ferredoxins in the cytosol. rxn45616_c (EC 1.2.7.10), no gene assigned.
Subsystem: oxalate degradation I

- 16 H2O + 16 ATP + N2 + 8 Reduced-ferredoxins <-> 16 ADP + 16 Phosphate + 2 NH3 + 6 H+ + H2 + 8 Oxidized-ferredoxins in the cytosol. NITROGENASE-RXN (EC 1.18.6.1), no gene assigned.
Subsystem: nitrogen fixation I (ferredoxin)